v1 (niazchebuet/mazie_CH): C5-Branched dibasic acid metabolism
Organism: Zea mays
6 reactions and 3 genes.
The model file names no subsystems; reactions are grouped by the subsystem or pathway that their identifiers have in BiGG, VMH, KEGG or MetaCyc, so a group may be only a fragment of its pathway.

reaction | equation | compartment | EC | gene rule | PMID
R00932[c]: propanoyl-CoA glyoxylate C-propanoyltransferase (thioester-hydrolysing, 2-carboxyethyl-forming)|2-hydroxyglutarate glyoxylate-lyase (CoA-propanoylating) | CoA + 2-Hydroxyglutarate <=> H2O + Glyox + Propanoyl-CoA |  Bundle sheath cytosol | - | - | -
R00932[m]: propanoyl-CoA glyoxylate C-propanoyltransferase (thioester-hydrolysing, 2-carboxyethyl-forming)|2-hydroxyglutarate glyoxylate-lyase (CoA-propanoylating) | CoA + 2-Hydroxyglutarate <=> H2O + Propanoyl-CoA + Glyox |  Bundle sheath mitochondria | - | - | -
R00932[x]: propanoyl-CoA glyoxylate C-propanoyltransferase (thioester-hydrolysing, 2-carboxyethyl-forming)|2-hydroxyglutarate glyoxylate-lyase (CoA-propanoylating) | CoA + 2-Hydroxyglutarate <=> Glyox + H2O + Propanoyl-CoA |  Bundle Sheath Peroxisome | - | - | -
R00932[d]: propanoyl-CoA glyoxylate C-propanoyltransferase (thioester-hydrolysing, 2-carboxyethyl-forming)|2-hydroxyglutarate glyoxylate-lyase (CoA-propanoylating) | CoA + 2-Hydroxyglutarate <=> H2O + Glyox + Propanoyl-CoA |  Mesophyll cytosol | - | - | -
R02404[m]: Itaconate CoA ligase (ADP-forming) | ATP + CoA + Itaconate => ADP + Orthophosphate + Itaconyl-CoA |  Bundle sheath mitochondria | - | LOC100284826 or LOC100283329 or LOC100284826 or LOC100216609 or LOC100283329 or LOC100216609 | -
R02404[n]: Itaconate CoA ligase (ADP-forming) | ATP + CoA + Itaconate => ADP + Orthophosphate + Itaconyl-CoA |  Mesophyll mitochondria | - | LOC100284826 or LOC100283329 or LOC100284826 or LOC100216609 or LOC100283329 or LOC100216609 | -

Genes: LOC100284826, LOC100283329, LOC100216609